Glutathione metabolism in Enterococcus faecium TX0082
Subsystem of AGORA2 Enterococcus faecium TX0082, a genome-scale metabolic model of Enterococcus faecium TX0082, version 2.01. It holds 8 reactions and 12 genes.

- L-cysteinylglycine + H2O => L-cysteine + Glycine in the cytosol. Alanyl Aminopeptidase (Cys-Gly) (EC 3.4.11.1, 3.4.11.2, 3.4.11.23, 3.4.13.-, 3.4.13.18), encoded by HMPREF9522_RS15085 or HMPREF9522_RS15380 or HMPREF9522_RS04290. Rhea 28786; KEGG R00899; MetaNetX MNXR95828.
- ATP + L-cysteine + L-glutamate => ADP + gamma-L-Glutamyl-L-cysteine + H+ + phosphate in the cytosol. Gamma-Glutamylcysteine Synthetase (EC 6.3.2.2), encoded by HMPREF9522_RS06060. Rhea 13288; KEGG R00894; MetaNetX MNXR100074.
- ATP + gamma-L-Glutamyl-L-cysteine + Glycine => ADP + Reduced glutathione + H+ + phosphate in the cytosol. Glutathione Synthetase (EC 6.3.2.3), encoded by HMPREF9522_RS06060. Rhea 13560; KEGG R00497; MetaNetX MNXR100450.
- CoA + Reduced glutathione + NADP+ <=> CoA-glutathione + NADPH in the cytosol. glutathione:NADP+ oxidoreductase (CoA-acylating), encoded by HMPREF9522_RS15935 or E6A31_RS01620 [WP_002294648.1] or E6A31_RS09565 [WP_002287759.1] or HMPREF9522_RS13530.
- 15(S)-HPETE(1-) + 2 Reduced glutathione <=> Oxidized glutathione + H2O + (15S)-15-Hydroxy-5,8,11-cis-13-trans-eicosatetraenoate in the cytosol. Glutathione: 15-HPETE oxidoreductase, encoded by E6A31_RS02015 [WP_002289440.1].
- 2 Reduced glutathione + NADP+ <=> Oxidized glutathione + H+ + NADPH in the cytosol. glutathione disulfide reductase (EC 1.8.1.7), encoded by HMPREF9522_RS12520 or E6A31_RS05395 [WP_002289757.1]. MetaNetX MNXR2826.
- 2 Reduced glutathione + Hydrogen peroxide => Oxidized glutathione + 2 H2O in the cytosol. Glutathione Peroxidase (EC 1.11.1.9), encoded by E6A31_RS02015 [WP_002289440.1] or E6A31_RS02015 [WP_002289440.1]. MetaNetX MNXR2828.
- N1,N8-Bis(glutathionyl)spermidine + Hydroperoxide <=> H2O + ROH + Trypanothione disulfide in the cytosol. trypanothione:hydroperoxide oxidoreductase, encoded by ahpC [WP_002288178.1].